Cardiolipin Biosynthesis CL(18:2(9Z,11Z)/16:1(9Z)/18:1(9Z)/18:2(9Z,12Z)) (SMP0294022, PW299649)

Organism: Mus musculus
Category: Metabolite Pathway / Metabolic
Propagated by homology from PW218155

Summary:
Cardiolipin (CL) is an important component of the inner mitochondrial membrane where it constitutes about 20% of the total lipid composition. It is essential for the optimal function of numerous enzymes that are involved in mitochondrial energy metabolism (Wikipedia). Cardiolipin biosynthesis occurs mainly in the mitochondria, but there also exists an alternative synthesis route for CDP-diacylglycerol that takes place in the endoplasmic reticulum. This second route may supplement this pathway. All membrane-localized enzymes are coloured dark green in the image. First, dihydroxyacetone phosphate (or glycerone phosphate) from glycolysis is used by the cytosolic enzyme glycerol-3-phosphate dehydrogenase [NAD(+)] to synthesize sn-glycerol 3-phosphate. Second, the mitochondrial outer membrane enzyme glycerol-3-phosphate acyltransferase esterifies an acyl-group to the sn-1 position of sn-glycerol 3-phosphate to form 1-acyl-sn-glycerol 3-phosphate (lysophosphatidic acid or LPA). Third, the enzyme 1-acyl-sn-glycerol-3-phosphate acyltransferase converts LPA into phosphatidic acid (PA or 1,2-diacyl-sn-glycerol 3-phosphate) by esterifying an acyl-group to the sn-2 position of the glycerol backbone. PA is then transferred to the inner mitochondrial membrane to continue cardiolipin synthesis. Fourth, magnesium-dependent phosphatidate cytidylyltransferase catalyzes the conversion of PA into CDP-diacylglycerol. Fifth, CDP-diacylglycerol--glycerol-3-phosphate 3-phosphatidyltransferase synthesizes phosphatidylglycerophosphate (PGP). Sixth, phosphatidylglycerophosphatase and protein-tyrosine phosphatase dephosphorylates PGP to form phosphatidylglycerol (PG). Last, cardiolipin synthase catalyzes the synthesis of cardiolipin by transferring a phosphatidyl group from a second CDP-diacylglycerol to PG. It requires a divalent metal cation cofactor.

Reactions among these elements:
1. Dihydroxyacetone phosphate + NADH => Glycerol 3-phosphate + NAD; catalysed by Glycerol-3-phosphate dehydrogenase [NAD(+)], cytoplasmic (Gpd1)

Proteins:
Glycerol-3-phosphate dehydrogenase [NAD(+)], cytoplasmic (Gpd1, P13707); Glycerol-3-phosphate dehydrogenase [NAD(+)], cytoplasmic (Gpd1, Q5DTS5); 1-Acyl-sn-glycerol-3-phosphate acyltransferase epsilon (Agpat5, Q9D1E8); 1-acyl-sn-glycerol-3-phosphate acyltransferase epsilon (Agpat5, Q8CGN6); Phosphatidate cytidylyltransferase 2 (Cds2, Q99L43); Phosphatidate cytidylyltransferase 2 (Cds2, Q6NSU1); CDP-diacylglycerol--glycerol-3-phosphate 3-phosphatidyltransferase, mitochondrial (Pgs1, Q8BHF7); CDP-diacylglycerol--glycerol-3-phosphate 3-phosphatidyltransferase, mitochondrial (Pgs1, Q8R4R7); Phosphatidylglycerophosphatase and protein-tyrosine phosphatase 1 (Ptpmt1, Q66GT5); Phosphatidylglycerophosphatase and protein-tyrosine phosphatase 1 (Ptpmt1, Q9D622); Glycerol-3-phosphate acyltransferase; Cardiolipin synthase

Genes in the diagram:
Gpam, Crls1

Metabolites:
(9Z,11Z)-Octadecadienoyl-CoA; CDP-DG(18:1(9Z)/18:2(9Z,12Z)); Coenzyme A; Cytidine monophosphate; Cytidine triphosphate; Dihydroxyacetone phosphate; Glycerol 3-phosphate; Hydrogen Ion; NAD; NADH; Palmitoleyl-CoA; PG(16:0/16:0); Phosphate; Pyrophosphate; Water

References:
PMID 3027100, PMID 3755721, PMID 3015943, PMID 1721057, PMID 16682971, PMID 16141072